SRR9206274.asm1 (Gibbons-Lab/2021_microbiome_course_data): Alginate biosynthesis
Organism: an organism or community that the file does not name
4 reactions and 2 genes.
The model file names no subsystems; reactions are grouped by the subsystem or pathway that their identifiers have in BiGG, VMH, KEGG or MetaCyc, so a group may be only a fragment of its pathway.

1. GDP mannose 6 dehydrogenase
   GDP-D-mannose + H2O + 2 NAD+ -> GDP D mannuronate + 3 H+ + 2 NADH  (cytosol)
   Genes: k141_133_324

2. Prealginate biosynthesis from KT2440
   5 GDP D mannuronate [cytosol] + H2O [cytosol] -> 5 GDP [cytosol] + 5 H+ [periplasm] + Prealginate KT2440 beta 1 4 linked copolymers of beta D mannuronic acid 5 units [periplasm]

3. O Acetylation of Alginate  5 units   acetyl coa dependent
   5 Acetyl-CoA [cytosol] + Prealginate KT2440 beta 1 4 linked copolymers of beta D mannuronic acid 5 units [periplasm] -> Alginate 5 units of D mannuronate completelly acetylated [periplasm] + 5 CoA [cytosol]
   Genes: k141_52_131

4. Alginate secretion  AlgE dependent
   Alginate 5 units of D mannuronate completelly acetylated [periplasm] -> Alginate 5 units of D mannuronate completelly acetylated [extracellular space]

Genes: k141_52_131, k141_133_324